Lysine metabolism in Enterococcus faecalis ATCC 6055
Subsystem of AGORA2 Enterococcus faecalis ATCC 6055, a genome-scale metabolic model of Enterococcus faecalis ATCC 6055, version 2.01. It holds 9 reactions and 13 genes.

1. Lysine biosynthesis AAA pathway 2/AcetylCoA to Lysine
   N2-Acetyl-L-aminoadipyl-delta-phosphate + NADPH -> N2-Acetyl-L-aminoadipate semialdehyde + NADP+ + phosphate  (cytosol)
   Genes: WOU_RS09975 or WP_010823592.1

2. N2-(D-1-carboxylethyl)-L-lysine:NADP+ oxidoreductase (L-lysine-forming)
   H2O + Lysopine + NADP+ <-> H+ + L-lysine + NADPH + Pyruvate  (cytosol)
   Genes: WP_010828631.1 or WOU_RS08380 or WP_002362189.1 or WOU_RS14660

3. lysine decarboxylase, EC 4.1.1.18
   H+ + L-lysine -> 1,5-Diaminopentane + CO2  (cytosol)

4. 4-hydroxy-tetrahydrodipicolinate synthase
   L-Aspartate 4-semialdehyde + Pyruvate <-> 4-hydroxy-tetrahydrodipicolinate + H2O + H+  (cytosol)
   Genes: 1169311.3.1046.peg

5. 4-hydroxy-tetrahydrodipicolinate reductase
   4-hydroxy-tetrahydrodipicolinate + H+ + NADH <-> H2O + NAD+ + 2,3,4,5-Tetrahydrodipicolinate  (cytosol)
   Genes: 1169311.3.1341.peg

6. L,L-diaminopimelate aminotransferase (irreversible)
   L-glutamate + H2O + H+ + 2,3,4,5-Tetrahydrodipicolinate -> LL-2,6-Diaminoheptanedioate + 2-Oxoglutarate  (cytosol)
   Genes: 1169311.3.1000.peg

7. diaminopimelate epimerase, EC 5.1.1.7
   LL-2,6-Diaminoheptanedioate <-> meso-2,6-Diaminoheptanedioate  (cytosol)
   Genes: WP_010828519.1 or WOU_RS06615

8. Acetyl-L,L-diaminopimelate aminotransferase, EC 2.6.1.-
   2-Oxoglutarate + N6-Acetyl-LL-2,6-diaminoheptanedioate <-> N Acetyl L 2 amino 6 oxopimelate + L-glutamate  (cytosol)
   Genes: 1169311.3.1001.peg

9. N-acetyl-L,L-diaminopimelate deacetylase irreversible
   H2O + N6-Acetyl-LL-2,6-diaminoheptanedioate -> LL-2,6-Diaminoheptanedioate + Acetate  (cytosol)
   Genes: 1169311.3.439_17.peg

Genes: 1169311.3.1000.peg, 1169311.3.1341.peg, 1169311.3.1046.peg, WOU_RS09975, WP_010823592.1, 1169311.3.1001.peg, WP_010828631.1, WOU_RS08380, WP_002362189.1, WOU_RS14660, 1169311.3.439_17.peg, WP_010828519.1, WOU_RS06615